One subsystem of Path2Models BMID000000141077, a genome-scale metabolic model of Helicobacter bizzozeronii (strain CIII-1): 27 reactions and 13 genes.
The model assigns no subsystems; reactions are grouped by the KEGG pathway of their KEGG reaction, so a group may be only a fragment of its pathway. Arrows are two-way because the pipeline did not curate directions.

- H2O + (2E)-Octadecenoyl-[acp] <=> 3-Hydroxyoctadecanoyl-[acp] in the intracellular. R07764 (EC 4.2.1.134), encoded by HBZC1_12860.
- H(+) + 3-Oxostearoyl-[acp] + NADPH <=> 3-Hydroxyoctadecanoyl-[acp] + NADP(+) in the intracellular. R07763 (EC 1.1.1.100), encoded by HBZC1_10250 or HBZC1_13260 or HBZC1_13930.
- H(+) + 3-oxopalmitoyl-[acyl-carrier protein] + NADPH <=> (3R)-3-Hydroxypalmitoyl-[acyl-carrier protein] + NADP(+) in the intracellular. (3R)-3-Hydroxypalmitoyl-[acyl-carrier-protein]:NADP+ oxidoreductase (EC 1.1.1.100, 2.3.1.85, 2.3.1.86), encoded by HBZC1_10250 or HBZC1_13260 or HBZC1_13930.
- H2O + trans-Hexadec-2-enoyl-[acp] <=> (3R)-3-Hydroxypalmitoyl-[acyl-carrier protein] in the intracellular. (3R)-3-Hydroxypalmitoyl-[acyl-carrier-protein] hydro-lyase (EC 2.3.1.85, 2.3.1.86, 4.2.1.59, 4.2.1.61), encoded by HBZC1_12860.
- H(+) + 3-Oxotetradecanoyl-[acp] + NADPH <=> (3R)-3-Hydroxytetradecanoyl-[acyl-carrier protein] + NADP(+) in the intracellular. (3R)-3-Hydroxytetradecanoyl-[acyl-carrier-protein]:NADP+ oxidoreductase (EC 1.1.1.100, 2.3.1.85, 2.3.1.86), encoded by HBZC1_10250 or HBZC1_13260 or HBZC1_13930.
- H2O + trans-Tetradec-2-enoyl-[acp] <=> (3R)-3-Hydroxytetradecanoyl-[acyl-carrier protein] in the intracellular. (3R)-3-Hydroxypalmitoyl-[acyl-carrier-protein] hydro-lyase (EC 2.3.1.85, 2.3.1.86, 4.2.1.59, 4.2.1.61), encoded by HBZC1_12860.
- H(+) + 3-Oxododecanoyl-[acp] + NADPH <=> (R)-3-Hydroxydodecanoyl-[acp] + NADP(+) in the intracellular. (3R)-3-Hydroxydodecanoyl-[acyl-carrier-protein]:NADP+ oxidoreductase (EC 1.1.1.100, 2.3.1.85, 2.3.1.86), encoded by HBZC1_10250 or HBZC1_13260 or HBZC1_13930.
- H2O + trans-Dodec-2-enoyl-[acp] <=> (R)-3-Hydroxydodecanoyl-[acp] in the intracellular. (3R)-3-Hydroxybutanoyl-[acyl-carrier-protein] hydro-lyase (EC 2.3.1.85, 2.3.1.86, 4.2.1.58, 4.2.1.59, 4.2.1.60, 4.2.1.61), encoded by HBZC1_12860.
- H(+) + 3-Oxodecanoyl-[acp] + NADPH <=> (3R)-3-Hydroxydecanoyl-[acyl-carrier protein] + NADP(+) in the intracellular. (3R)-3-Hydroxydecanoyl-[acyl-carrier-protein]:NADP+ oxidoreductase (EC 1.1.1.100, 2.3.1.85, 2.3.1.86), encoded by HBZC1_10250 or HBZC1_13260 or HBZC1_13930.
- H2O + trans-Dec-2-enoyl-[acp] <=> (3R)-3-Hydroxydecanoyl-[acyl-carrier protein] in the intracellular. (3R)-3-Hydroxybutanoyl-[acyl-carrier-protein] hydro-lyase (EC 2.3.1.85, 2.3.1.86, 4.2.1.58, 4.2.1.59, 4.2.1.60, 4.2.1.61), encoded by HBZC1_12860.
- H(+) + 3-Oxooctanoyl-[acp] + NADPH <=> (3R)-3-Hydroxyoctanoyl-[acyl-carrier protein] + NADP(+) in the intracellular. (3R)-3-Hydroxyoctanoyl-[acyl-carrier-protein]:NADP+ oxidoreductase (EC 1.1.1.100, 2.3.1.85, 2.3.1.86), encoded by HBZC1_10250 or HBZC1_13260 or HBZC1_13930.
- H2O + trans-Oct-2-enoyl-[acp] <=> (3R)-3-Hydroxyoctanoyl-[acyl-carrier protein] in the intracellular. (3R)-3-Hydroxybutanoyl-[acyl-carrier-protein] hydro-lyase (EC 2.3.1.85, 2.3.1.86, 4.2.1.58, 4.2.1.59, 4.2.1.61), encoded by HBZC1_12860.
- H(+) + 3-Oxohexanoyl-[acp] + NADPH <=> (R)-3-Hydroxyhexanoyl-[acp] + NADP(+) in the intracellular. (3R)-3-Hydroxyhexanoyl-[acyl-carrier-protein]:NADP+ oxidoreductase (EC 1.1.1.100, 2.3.1.85, 2.3.1.86), encoded by HBZC1_10250 or HBZC1_13260 or HBZC1_13930.
- H2O + trans-Hex-2-enoyl-[acp] <=> (R)-3-Hydroxyhexanoyl-[acp] in the intracellular. (3R)-3-Hydroxybutanoyl-[acyl-carrier-protein] hydro-lyase (EC 2.3.1.85, 2.3.1.86, 4.2.1.58, 4.2.1.59), encoded by HBZC1_12860.
- H(+) + acetoacetyl-[acyl-carrier protein] + NADPH <=> NADP(+) + (3R)-3-Hydroxybutanoyl-[acyl-carrier protein] in the intracellular. (3R)-3-Hydroxybutanoyl-[acyl-carrier protein]:NADP+ oxidoreductase (EC 1.1.1.100, 2.3.1.85, 2.3.1.86), encoded by HBZC1_10250 or HBZC1_13260 or HBZC1_13930.
- H2O + But-2-enoyl-[acyl-carrier protein] <=> (3R)-3-Hydroxybutanoyl-[acyl-carrier protein] in the intracellular. (3R)-3-Hydroxybutanoyl-[acyl-carrier-protein] hydro-lyase (EC 4.2.1.58, 4.2.1.59), encoded by HBZC1_12860.
- CoA + acetyl-[acyl-carrier protein] <=> acetyl-CoA(4-) + holo-[acyl-carrier protein] in the intracellular. acetyl-CoA:[acyl-carrier-protein] S-acetyltransferase (EC 2.3.1.179, 2.3.1.180, 2.3.1.38, 2.3.1.41, 2.3.1.85, 2.3.1.86), encoded by HBZC1_12480.
- CO(2) + 3-Oxostearoyl-[acp] + holo-[acyl-carrier protein] <=> carboxyacetyl-[acyl-carrier protein] + palmitoyl-[acyl-carrier protein] in the intracellular. R07762 (EC 2.3.1.179, 2.3.1.199, 2.3.1.41), encoded by HBZC1_13910.
- acetyl-[acyl-carrier protein] + carboxyacetyl-[acyl-carrier protein] <=> acetoacetyl-[acyl-carrier protein] + CO(2) + holo-[acyl-carrier protein] in the intracellular. Acyl-[acyl-carrier-protein]:malonyl-[acyl-carrier-protein] C-acyltransferase (decarboxylating) (EC 2.3.1.179, 2.3.1.180, 2.3.1.41, 2.3.1.85, 2.3.1.86), encoded by HBZC1_12480 or HBZC1_13910.
- CO(2) + 3-oxopalmitoyl-[acyl-carrier protein] + holo-[acyl-carrier protein] <=> carboxyacetyl-[acyl-carrier protein] + myristoyl-[acyl-carrier protein] in the intracellular. Tetradecanoyl-[acyl-carrier protein]:malonyl-[acyl-carrier-protein] C-acyltransferase (decarboxylating) (EC 2.3.1.179, 2.3.1.180, 2.3.1.41, 2.3.1.85, 2.3.1.86), encoded by HBZC1_13910.
- CO(2) + 3-Oxotetradecanoyl-[acp] + holo-[acyl-carrier protein] <=> carboxyacetyl-[acyl-carrier protein] + a dodecanoyl-[acp] in the intracellular. dodecanoyl-[acyl-carrier-protein]:malonyl-[acyl-carrier-protein] C-acyltransferase (decarboxylating) (EC 2.3.1.179, 2.3.1.180, 2.3.1.41, 2.3.1.85, 2.3.1.86), encoded by HBZC1_13910.
- CO(2) + 3-Oxododecanoyl-[acp] + holo-[acyl-carrier protein] <=> decanoyl-[acyl-carrier protein] + carboxyacetyl-[acyl-carrier protein] in the intracellular. Decanoyl-[acyl-carrier protein]:malonyl-[acyl-carrier-protein] C-acyltransferase (decarboxylating) (EC 2.3.1.179, 2.3.1.180, 2.3.1.41, 2.3.1.85, 2.3.1.86), encoded by HBZC1_13910.
- CO(2) + 3-Oxodecanoyl-[acp] + holo-[acyl-carrier protein] <=> carboxyacetyl-[acyl-carrier protein] + octanoyl-[acyl-carrier protein] in the intracellular. Octanoyl-[acyl-carrier protein]:malonyl-[acyl-carrier-protein] C-acyltransferase (decarboxylating) (EC 2.3.1.179, 2.3.1.180, 2.3.1.41, 2.3.1.85, 2.3.1.86), encoded by HBZC1_13910.
- CO(2) + 3-Oxooctanoyl-[acp] + holo-[acyl-carrier protein] <=> carboxyacetyl-[acyl-carrier protein] + Hexanoyl-[acp] in the intracellular. hexanoyl-[acyl-carrier protein]:malonyl-[acyl-carrier-protein] C-acyltransferase (decarboxylating) (EC 2.3.1.179, 2.3.1.180, 2.3.1.41, 2.3.1.85, 2.3.1.86), encoded by HBZC1_13910.
- CO(2) + 3-Oxohexanoyl-[acp] + holo-[acyl-carrier protein] <=> carboxyacetyl-[acyl-carrier protein] + Butyryl-[acp] in the intracellular. butyryl-[acyl-carrier protein]:malonyl-[acyl-carrier-protein] C-acyltransferase (decarboxylating) (EC 2.3.1.179, 2.3.1.180, 2.3.1.41, 2.3.1.85, 2.3.1.86), encoded by HBZC1_13910.
- CoA + carboxyacetyl-[acyl-carrier protein] <=> malonyl-CoA(5-) + holo-[acyl-carrier protein] in the intracellular. Malonyl-CoA:[acyl-carrier-protein] S-malonyltransferase (EC 2.3.1.0, 2.3.1.39, 2.3.1.85, 2.3.1.86), encoded by HBZC1_06750.
- H(+) + malonyl-CoA(5-) + ADP + phosphate <=> acetyl-CoA(4-) + ATP + bicarbonate in the intracellular. Acetyl-CoA:carbon-dioxide ligase (ADP-forming) (EC 6.4.1.2), encoded by HBZC1_01590 or HBZC1_01600 or HBZC1_04530 or HBZC1_04540 or HBZC1_13900 or HBZC1_15430.

Genes: HBZC1_12860, HBZC1_13910, HBZC1_10250, HBZC1_13260, HBZC1_13930, HBZC1_12480, HBZC1_06750, HBZC1_01590, HBZC1_01600, HBZC1_04530, HBZC1_04540, HBZC1_13900, HBZC1_15430

Subsystem: Fatty acid biosynthesis